SO4ASSIM-PWY2 in Roseicyclus elongatus
Subsystem of Roseibacterium-elongatum (paromita98/RECONSTRUCTION-OF-GENOME-SCALE-METABOLIC-MODEL), a genome-scale metabolic model of Roseicyclus elongatus. It holds 10 reactions and 1 gene.

- ATP + Sulfate ⇌ PPi + APS in the cytosol. ATP:sulfate adenylyltransferase (EC 2.7.7.4), encoded by NZ_CP004372_1_1901304_1900264.
- ATP + APS → H+ + ADP + 3-phosphoadenylylsulfate in the cytosol. ATP:adenylylsulfate 3'-phosphotransferase (EC 2.7.1.25), no gene assigned.
- H2O + 3-phosphoadenylylsulfate → Phosphate + APS in the cytosol. 3'-Phospho-5'-adenylyl sulfate 3'-phosphohydrolase (EC 3.1.3.7), no gene assigned.
- 3-phosphoadenylylsulfate + trdrd → H+ + Adenosine 3-5-bisphosphate + Sulfite + trdox in the cytosol. adenosine 3',5'-bisphosphate,sulfite:oxidized-thioredoxin oxidoreductase (3'-phosphoadenosine-5'-phosphosulfate -forming) (EC 1.8.4.8), no gene assigned.
- H2O + Adenosine 3-5-bisphosphate → Phosphate + AMP in the cytosol. Adenosine 3',5'-bisphosphate 3'-phosphohydrolase (EC 3.1.3.7), no gene assigned.
- 3 H+ + 3 NADPH + Sulfite → 3 H2O + 3 NADP + H2S in the cytosol. hydrogen-sulfide:NADP+ oxidoreductase (EC 1.8.1.2), no gene assigned.
- 3-phosphoadenylylsulfate + glutaredoxin (reduced) → H+ + Adenosine 3-5-bisphosphate + Sulfite + glutaredoxin (oxidized) in the cytosol. phosphoadenylyl-sulfate reductase (glutaredoxin) (EC 1.8.4.8), no gene assigned.
- 3 H2O + 4 NADP + Selenide ⇌ 2 H+ + 4 NADPH + Selenite in the cytosol. Hydrogen selenide:NADP+ oxidoreductase (EC 1.8.1.2), no gene assigned.
- ATP + Selenate → PPi + H+ + Adenylylselenate in the cytosol. ATP:selenate adenylyltransferase (EC 2.7.7.4), encoded by NZ_CP004372_1_1901304_1900264.
- ATP + Adenylylselenate → H+ + ADP + 3'-Phosphoadenylylselenate in the cytosol. ATP:adenylylsulfate 3'-phosphotransferase (EC 2.7.1.25), no gene assigned.